JX_bin_26_pep (JianfengLiu1/Biohydrogen_GEMs_iMeta): Cell Envelope Biosynthesis
Organism: an organism or community that the file does not name
18 reactions and 15 genes.
The model file names no subsystems; reactions are grouped by the subsystem or pathway that their identifiers have in BiGG, VMH, KEGG or MetaCyc, so a group may be only a fragment of its pathway.

reaction | equation | compartment | EC | gene rule | PMID
ALAALAr: D-alanine-D-alanine ligase (reversible) | 2 D-Alanine + ATP <-> ADP + D-Alanyl-D-alanine + H+ + Phosphate | cytosol | 6.3.2.4 | JX_bin_26_GM000476 | -
UGMDDS: UDP-N-acetylmuramoyl-L-alanyl-D-glutamyl-meso-2,6-diaminopimeloyl-D-alanyl-D-alanine synthetase | D-Alanyl-D-alanine + ATP + UDP-N-acetylmuramoyl-L-alanyl-D-gamma-glutamyl-meso-2,6-diaminopimelate -> ADP + H+ + Phosphate + UDP-N-acetylmuramoyl-L-alanyl-D-glutamyl-meso-2,6-diaminopimeloyl-D-alanyl-D-alanine | cytosol | 6.3.2.10 | JX_bin_26_GM000277 or JX_bin_26_GM000475 | -
PAPPT3: Phospho-N-acetylmuramoyl-pentapeptide-transferase (meso-2,6-diaminopimelate) | Undecaprenyl phosphate + UDP-N-acetylmuramoyl-L-alanyl-D-glutamyl-meso-2,6-diaminopimeloyl-D-alanyl-D-alanine -> Undecaprenyl-diphospho-N-acetylmuramoyl-L-alanyl-D-glutamyl-meso-2,6-diaminopimeloyl-D-alanyl-D-alanine + UMP | cytosol | 2.7.8.13 | JX_bin_26_GM000847 | -
UAGPT3: UDP-N-acetylglucosamine-N-acetylmuramyl-(pentapeptide)pyrophosphoryl-undecaprenol N-acetylglucosamine transferase | UDP-N-acetyl-D-glucosamine + Undecaprenyl-diphospho-N-acetylmuramoyl-L-alanyl-D-glutamyl-meso-2,6-diaminopimeloyl-D-alanyl-D-alanine -> H+ + Undecaprenyl-diphospho-N-acetylmuramoyl-(N-acetylglucosamine)-L-ala-D-glu-meso-2,6-diaminopimeloyl-D-ala-D-ala + UDP | cytosol | 2.4.1.227 | JX_bin_26_GM000030 | -
FACOAE140: Fatty-acid-CoA thioesterase (tetradecanoate) | H2O + Tetradecanoyl-CoA (n-C14:0CoA) -> CoA + H+ + Tetradecanoate (n-C14:0) | cytosol | 3.1.2.2 | - | -
FACOAE160: Fatty-acid-CoA thioesterase (hexadecanoate) | H2O + Palmitoyl-CoA (n-C16:0CoA) -> CoA + H+ + Hexadecanoate (n-C16:0) | cytosol | 3.1.2.2, 3.1.2.22 | - | -
FACOAE161: Fatty-acid-CoA thioesterase (hexadecenoate) | H2O + Hexadecenoyl-CoA (n-C16:1CoA) -> CoA + H+ + Hexadecenoate (n-C16:1) | cytosol | - | - | -
FACOAE181: Fatty-acid-CoA thioesterase (octadecenoate) | H2O + Octadecenoyl-CoA (n-C18:1CoA) -> CoA + H+ + Octadecenoate (n-C18:1) | cytosol | - | - | -
G1PACT: Glucosamine-1-phosphate N-acetyltransferase | Acetyl-CoA + D-Glucosamine 1-phosphate -> N-Acetyl-D-glucosamine 1-phosphate + CoA + H+ | cytosol | 2.3.1.157, 2.3.1.4 | - | -
GLUR: Glutamate racemase | D-Glutamate <-> L-Glutamate | cytosol | 5.1.1.3 | JX_bin_26_GM000595 or JX_bin_26_GM000834 | -
PGAMT: Phosphoglucosamine mutase | D-Glucosamine 1-phosphate <-> D-Glucosamine 6-phosphate | cytosol | 5.4.2.10 | JX_bin_26_GM000395 | -
UAGCVT: UDP-N-acetylglucosamine 1-carboxyvinyltransferase | Phosphoenolpyruvate + UDP-N-acetyl-D-glucosamine -> Phosphate + UDP-N-acetyl-3-O-(1-carboxyvinyl)-D-glucosamine | cytosol | 2.5.1.7 | JX_bin_26_GM000408 | -
UAPGR: UDP-N-acetylenolpyruvoylglucosamine reductase | H+ + NADPH + UDP-N-acetyl-3-O-(1-carboxyvinyl)-D-glucosamine -> NADP+ + UDP-N-acetylmuramate | cytosol | 1.3.1.98 | JX_bin_26_GM000029 | -
UAMAS: UDP-N-acetylmuramoyl-L-alanine synthetase | L-Alanine + ATP + UDP-N-acetylmuramate -> ADP + H+ + Phosphate + UDP-N-acetylmuramoyl-L-alanine | cytosol | 6.3.2.8 | JX_bin_26_GM000390 | -
UAMAGS: UDP-N-acetylmuramoyl-L-alanyl-D-glutamate synthetase | ATP + D-Glutamate + UDP-N-acetylmuramoyl-L-alanine -> ADP + H+ + Phosphate + UDP-N-acetylmuramoyl-L-alanyl-D-glutamate | cytosol | 6.3.2.9 | JX_bin_26_GM000392 | -
UAAGDS: UDP-N-acetylmuramoyl-L-alanyl-D-glutamyl-meso-2,6-diaminopimelate synthetase | Meso-2,6-Diaminoheptanedioate + ATP + UDP-N-acetylmuramoyl-L-alanyl-D-glutamate -> ADP + H+ + Phosphate + UDP-N-acetylmuramoyl-L-alanyl-D-gamma-glutamyl-meso-2,6-diaminopimelate | cytosol | 6.3.2.13 | JX_bin_26_GM000359 or JX_bin_26_GM000846 | -
UDCPDP: Undecaprenyl-diphosphatase | H2O + Undecaprenyl diphosphate -> H+ + Phosphate + Undecaprenyl phosphate | cytosol | - | JX_bin_26_GM000042 | -
UDCPDPex: Undecaprenyl-diphosphatase (periplasm) | H2O + Undecaprenyl diphosphate -> H+ + Phosphate + Undecaprenyl phosphate | extracellular space | - | JX_bin_26_GM000042 | -

Genes: JX_bin_26_GM000476, JX_bin_26_GM000595, JX_bin_26_GM000834, JX_bin_26_GM000847, JX_bin_26_GM000395, JX_bin_26_GM000359, JX_bin_26_GM000846, JX_bin_26_GM000408, JX_bin_26_GM000030, JX_bin_26_GM000392, JX_bin_26_GM000390, JX_bin_26_GM000029, JX_bin_26_GM000042, JX_bin_26_GM000277, JX_bin_26_GM000475